Two-component system - Synechococcus sp. CBW1002
KEGG pathway synz02020
Organism: Synechococcus sp. CBW1002 (Prokaryotes > Bacteria > Cyanobacteriota > Synechococcus)
The steps and any description are KEGG's general ones. This genome's genes are matched to them by orthology.
Only part of this genome's gene assignments is listed here.
Class: Environmental Information Processing > Signal transduction

Two-component signal transduction systems enable bacteria to sense, respond, and adapt to changes in their environment or in their intracellular state. Each two-component system consists of a sensor protein-histidine kinase (HK) and a response regulator (RR). In the prototypical two-component pathway, the sensor HK phosphorylates its own conserved His residue in response to a signal(s) in the environment. Subsequently, the phosphoryl group of HK is transferred onto a specific Asp residue on the RR. The activated RR can then effect changes in cellular physiology, often by regulating gene expression. Two-component pathways thus often enable cells to sense and respond to stimuli by inducing changes in transcription.

## Interactions and regulation (reference wiring, genes placed by orthology)
* Key: -> activation, -| inhibition, => induced expression, =| repressed expression, --- binding, -+- dissociation, ..> indirect effect, -/- lost interaction, ... state change.
* Orthophosphate is linked to H8F24_14250 [phoR] (relation type not given)

## Genes
* glsA (H8F24_00500): glutaminase [K01425; EC 3.5.1.2]
* glsA (H8F24_10035): glutaminase [K01425; EC 3.5.1.2]
* wecB (H8F24_11050): UDP-N-acetylglucosamine 2-epimerase (non-hydrolysing) [K01791; EC 5.1.3.14]
* H8F24_06340: glutamine synthetase [K01915; EC 6.3.1.2]
* glnT (H8F24_18170): type III glutamate--ammonia ligase [K01915; EC 6.3.1.2]
* H8F24_13520: SLBB domain-containing protein [K01991]
* pstS (H8F24_14225): phosphate ABC transporter substrate-binding protein PstS [K02040]
* dnaA (H8F24_00005): chromosomal replication initiator protein [K02313]
* H8F24_14250: HAMP domain-containing histidine kinase [K07636; EC 2.7.13.3]
* H8F24_00295: Crp/Fnr family transcriptional regulator [K10914]
* H8F24_15160: metal ABC transporter permease [K11602]
